Glycerophospholipid metabolism in Pseudomonas stutzeri A1501 (part 2 of 2)
Subsystem of AGORA2 Pseudomonas stutzeri A1501, a genome-scale metabolic model of Pseudomonas stutzeri A1501, version 2.01. It holds 181 reactions and 25 genes.
Reactions are grouped by the subsystem they have in other AGORA2 strains.

- CDP-1,2-dianteisoheptadecanoylglycerol (14-methyl-hexadecanoyl, anteiso-C17) + L-serine => CMP + H+ + Phosphatidylserine (14-methyl-hexadecanoyl, anteiso-C17) in the cytoplasm. anteisoheptadecanoyl-CDPdiacylglycerol-serine O-phosphatidyltransferase (EC 2.7.8.8), encoded by PST_RS16345.
- H+ + Phosphatidylserine (14-methyl-hexadecanoyl, anteiso-C17) => CO2 + Phosphatidylethanolamine (14-methyl-hexadecanoyl, anteiso-C17) in the cytoplasm. anteisoheptadecanoyl-phosphatidylserine decarboxylase (EC 4.1.1.65), encoded by PST_RS18920.
- Glycerol 3-phosphate + H+ + fa1coa,Iso-C14:0 CoA Isotetradecanoyl-CoA => 1-isotetradecanoyl-sn-glycerol 3-phosphate (12-methyl-tridecanoyl, iso-C14) + CoA in the cytoplasm. isotetradecanoyl-glycerol-3-phosphate O-acyltransferase (EC 2.3.1.15), encoded by PST_RS13560 or (PST_RS13155 and PST_RS03655).
- 1-isotetradecanoyl-sn-glycerol 3-phosphate (12-methyl-tridecanoyl, iso-C14) + fa1coa,Iso-C14:0 CoA Isotetradecanoyl-CoA => CoA + H+ + 1,2-diisotetradecanoyl-sn-glycerol 3-phosphate (12-methyl-tridecanoyl, iso-C14) in the cytoplasm. isotetradecanoyl-1-acylglycerol-3-phosphate O-acyltransferase (EC 2.3.1.51), encoded by PST_RS00035 or PST_RS05810.
- CTP + H+ + 1,2-diisotetradecanoyl-sn-glycerol 3-phosphate (12-methyl-tridecanoyl, iso-C14) => CDP-1,2-diisotetradecanoylglycerol (12-methyl-tridecanoyl, iso-C14) + Diphosphate in the cytoplasm. isotetradecanoyl-phosphatidate cytidylyltransferase (EC 2.7.7.41), encoded by PST_RS07815.
- CDP-1,2-diisotetradecanoylglycerol (12-methyl-tridecanoyl, iso-C14) + Glycerol 3-phosphate => CMP + H+ + Phosphatidylglycerophosphate (12-methyltridecanoyl, iso-C14) in the cytoplasm. isotetradecanoyl-CDPdiacylglycerolsn-glycerol-3-phosphate 3-phosphatidyltransferase (EC 2.7.8.5), encoded by PST_RS10565.
- H2O + Phosphatidylglycerophosphate (12-methyltridecanoyl, iso-C14) => Phosphatidylglycerol (12-methyltridecanoyl, iso-C14) + phosphate in the cytoplasm. isotetradecanoyl-Phosphatidylglycerophosphate phosphohydrolase (EC 3.1.3.27), encoded by PST_RS17020 or PST_RS04295.
- CDP-1,2-diisotetradecanoylglycerol (12-methyl-tridecanoyl, iso-C14) + L-serine => CMP + H+ + Phosphatidylserine (12-methyl-tridecanoyl, iso-C14) in the cytoplasm. isotetradecanoyl-CDPdiacylglycerol-serine O-phosphatidyltransferase (EC 2.7.8.8), encoded by PST_RS16345.
- H+ + Phosphatidylserine (12-methyl-tridecanoyl, iso-C14) => CO2 + Phosphatidylethanolamine (12-methyl-tridecanoyl, iso-C14) in the cytoplasm. isotetradecanoyl-phosphatidylserine decarboxylase (EC 4.1.1.65), encoded by PST_RS18920.
- Glycerol 3-phosphate + H+ + fa3coa,Iso-C15:0 CoA Isopentadecanoyl-CoA => 1-isopentadecanoyl-sn-glycerol 3-phosphate (13-methyl-tetradecanoyl, iso-C15) + CoA in the cytoplasm. isopentadecanoyl-glycerol-3-phosphate O-acyltransferase (EC 2.3.1.15), encoded by PST_RS13560 or (PST_RS03655 and PST_RS13155).
- 1-isopentadecanoyl-sn-glycerol 3-phosphate (13-methyl-tetradecanoyl, iso-C15) + fa3coa,Iso-C15:0 CoA Isopentadecanoyl-CoA => CoA + H+ + 1,2-diisopentadecanoyl-sn-glycerol 3-phosphate (13-methyl-tetradecanoyl, iso-C15) in the cytoplasm. isopentadecanoyl-1-acylglycerol-3-phosphate O-acyltransferase (EC 2.3.1.51), encoded by PST_RS00035 or PST_RS05810.
- CTP + H+ + 1,2-diisopentadecanoyl-sn-glycerol 3-phosphate (13-methyl-tetradecanoyl, iso-C15) => CDP-1,2-diisopentadecanoylglycerol (13-methyl-tetradecanoyl, iso-C15) + Diphosphate in the cytoplasm. isopentadecanoyl-phosphatidate cytidylyltransferase (EC 2.7.7.41), encoded by PST_RS07815.
- CDP-1,2-diisopentadecanoylglycerol (13-methyl-tetradecanoyl, iso-C15) + Glycerol 3-phosphate => CMP + H+ + Phosphatidylglycerophosphate (13-methyltetradecanoyl, iso-C15) in the cytoplasm. isopentadecanoyl-CDPdiacylglycerolsn-glycerol-3-phosphate 3-phosphatidyltransferase (EC 2.7.8.5), encoded by PST_RS10565.
- H2O + Phosphatidylglycerophosphate (13-methyltetradecanoyl, iso-C15) => Phosphatidylglycerol (13-methyltetradecanoyl, iso-C15) + phosphate in the cytoplasm. isopentadecanoyl-Phosphatidylglycerophosphate phosphohydrolase (EC 3.1.3.27), encoded by PST_RS04295 or PST_RS17020.
- CDP-1,2-diisopentadecanoylglycerol (13-methyl-tetradecanoyl, iso-C15) + L-serine => CMP + H+ + Phosphatidylserine (13-methyl-tetradecanoyl, iso-C15) in the cytoplasm. isopentadecanoyl-CDPdiacylglycerol-serine O-phosphatidyltransferase (EC 2.7.8.8), encoded by PST_RS16345.
- H+ + Phosphatidylserine (13-methyl-tetradecanoyl, iso-C15) => CO2 + Phosphatidylethanolamine (13-methyl-tetradecanoyl, iso-C15) in the cytoplasm. isopentadecanoyl-phosphatidylserine decarboxylase (EC 4.1.1.65), encoded by PST_RS18920.
- Glycerol 3-phosphate + H+ + fa6coa,Iso-C16:0 CoA Isohexadecanoyl-CoA => 1-isohexadecanoyl-sn-glycerol 3-phosphate (14-methyl-pentadecanoyl, iso-C16) + CoA in the cytoplasm. isohexadecanoyl-glycerol-3-phosphate O-acyltransferase (EC 2.3.1.15), encoded by PST_RS13560 or (PST_RS13155 and PST_RS03655).
- 1-isohexadecanoyl-sn-glycerol 3-phosphate (14-methyl-pentadecanoyl, iso-C16) + fa6coa,Iso-C16:0 CoA Isohexadecanoyl-CoA => CoA + H+ + 1,2-diisohexadecanoyl-sn-glycerol 3-phosphate (14-methyl-pentadecanoyl, iso-C16) in the cytoplasm. isohexadecanoyl-1-acylglycerol-3-phosphate O-acyltransferase (EC 2.3.1.51), encoded by PST_RS00035 or PST_RS05810.
- CTP + H+ + 1,2-diisohexadecanoyl-sn-glycerol 3-phosphate (14-methyl-pentadecanoyl, iso-C16) => CDP-1,2-diisohexadecanoylglycerol (14-methyl-pentadecanoyl, iso-C16) + Diphosphate in the cytoplasm. isohexadecanoyl-phosphatidate cytidylyltransferase (EC 2.7.7.41), encoded by PST_RS07815.
- CDP-1,2-diisohexadecanoylglycerol (14-methyl-pentadecanoyl, iso-C16) + Glycerol 3-phosphate => CMP + H+ + Phosphatidylglycerophosphate (14-methylpentadecanoyl, iso-C16) in the cytoplasm. isohexadecanoyl-CDPdiacylglycerolsn-glycerol-3-phosphate 3-phosphatidyltransferase (EC 2.7.8.5), encoded by PST_RS10565.
- H2O + Phosphatidylglycerophosphate (14-methylpentadecanoyl, iso-C16) => Phosphatidylglycerol (14-methylpentadecanoyl, iso-C16) + phosphate in the cytoplasm. isohexadecanoyl-Phosphatidylglycerophosphate phosphohydrolase (EC 3.1.3.27), encoded by PST_RS17020 or PST_RS04295.
- CDP-1,2-diisohexadecanoylglycerol (14-methyl-pentadecanoyl, iso-C16) + L-serine => CMP + H+ + Phosphatidylserine (14-methyl-pentadecanoyl, iso-C16) in the cytoplasm. isohexadecanoyl-CDPdiacylglycerol-serine O-phosphatidyltransferase (EC 2.7.8.8), encoded by PST_RS16345.
- H+ + Phosphatidylserine (14-methyl-pentadecanoyl, iso-C16) => CO2 + Phosphatidylethanolamine (14-methyl-pentadecanoyl, iso-C16) in the cytoplasm. isohexadecanoyl-phosphatidylserine decarboxylase (EC 4.1.1.65), encoded by PST_RS18920.
- Glycerol 3-phosphate + fa11coa, Iso-C17:0 CoA Isoheptadecanoyl-CoA => 1-isoheptadecanoyl-sn-glycerol 3-phosphate (15-methyl-hexadecanoyl, iso-C17) + CoA in the cytoplasm. isoheptadecanoyl-glycerol-3-phosphate O-acyltransferase (EC 2.3.1.15), encoded by PST_RS13560 or (PST_RS13155 and PST_RS03655).
- 1-isoheptadecanoyl-sn-glycerol 3-phosphate (15-methyl-hexadecanoyl, iso-C17) + fa11coa, Iso-C17:0 CoA Isoheptadecanoyl-CoA => CoA + 1,2-diisoheptadecanoyl-sn-glycerol 3-phosphate (15-methyl-hexadecanoyl, iso-C17) in the cytoplasm. isoheptadecanoyl-1-acylglycerol-3-phosphate O-acyltransferase (EC 2.3.1.51), encoded by PST_RS05810 or PST_RS00035.
- CTP + H+ + 1,2-diisoheptadecanoyl-sn-glycerol 3-phosphate (15-methyl-hexadecanoyl, iso-C17) => CDP-1,2-diisoheptadecanoylglycerol (15-methyl-hexadecanoyl, iso-C17) + Diphosphate in the cytoplasm. isoheptadecanoyl-phosphatidate cytidylyltransferase (EC 2.7.7.41), encoded by PST_RS07815.
- CDP-1,2-diisoheptadecanoylglycerol (15-methyl-hexadecanoyl, iso-C17) + Glycerol 3-phosphate => CMP + H+ + Phosphatidylglycerophosphate (15-methyl-hexadecanoyl, iso-C17) in the cytoplasm. isoheptadecanoyl-CDPdiacylglycerolsn-glycerol-3-phosphate 3-phosphatidyltransferase (EC 2.7.8.5), encoded by PST_RS10565.
- H2O + Phosphatidylglycerophosphate (15-methyl-hexadecanoyl, iso-C17) => Phosphatidylglycerol (15-methyl-hexadecanoyl, iso-C17) + phosphate in the cytoplasm. isoheptadecanoyl-Phosphatidylglycerophosphate phosphohydrolase (EC 3.1.3.27), encoded by PST_RS17020 or PST_RS04295.
- CDP-1,2-diisoheptadecanoylglycerol (15-methyl-hexadecanoyl, iso-C17) + L-serine => CMP + H+ + Phosphatidylserine (15-methyl-hexadecanoyl, iso-C17) in the cytoplasm. isoheptadecanoyl-CDPdiacylglycerol-serine O-phosphatidyltransferase (EC 2.7.8.8), encoded by PST_RS16345.
- H+ + Phosphatidylserine (15-methyl-hexadecanoyl, iso-C17) => CO2 + Phosphatidylethanolamine (15-methyl-hexadecanoyl, iso-C17) in the cytoplasm. isoheptadecanoyl-phosphatidylserine decarboxylase (EC 4.1.1.65), encoded by PST_RS18920.
- Glycerol 3-phosphate + NAD+ <=> Dihydroxyacetone phosphate + H+ + NADH in the cytoplasm. Glycerol-3-Phosphate Dehydrogenase (NAD) (EC 1.1.1.94), encoded by PST_RS09590.
- Glycerol 3-phosphate + NADP+ => Dihydroxyacetone phosphate + H+ + NADPH in the cytoplasm. glycerol-3-phosphate dehydrogenase (NADP) (EC 1.1.1.94), encoded by PST_RS09590.
- Glycerol 3-phosphate + Ubiquinone-8 => Dihydroxyacetone phosphate + Ubiquinol-8 in the cytoplasm. glycerol-3-phosphate dehydrogenase (ubiquinone-8) (EC 1.1.99.5), encoded by PST_RS08115 or PST_RS14285.
- Glycerol 3-phosphate + Menaquinone 8 => Dihydroxyacetone phosphate + Menaquinol 8 in the cytoplasm. glycerol-3-phosphate dehydrogenase (menaquinone-8) (EC 1.1.99.5), encoded by PST_RS08115 or PST_RS14285.
- 2-Demethylmenaquinone 8 + Glycerol 3-phosphate => 2-Demethylmenaquinol 8 + Dihydroxyacetone phosphate in the cytoplasm. glycerol-3-phosphate dehydrogenase (demethylmenaquinone-8) (EC 1.1.99.5), encoded by PST_RS14285 or PST_RS08115.
- FAD + Glycerol 3-phosphate => Dihydroxyacetone phosphate + FADH2 in the cytoplasm. glycerol 3 phosphate dehydrogenase FAD irreversible, encoded by PST_RS08115 or PST_RS14285.
- CDP-1,2-ditetradecanoylglycerol + L-serine => CMP + H+ + phosphatidylserine (ditetradecanoyl, n-C14:0) in the cytoplasm. Phosphatidylserine syntase (n-C14:0) (EC 2.7.8.8), encoded by PST_RS16345.
- H+ + phosphatidylserine (ditetradecanoyl, n-C14:0) => CO2 + phosphatidylethanolamine (ditetradecanoyl, n-C14:0) in the cytoplasm. Phosphatidylserine decarboxylase (n-C14:0) (EC 4.1.1.65), encoded by PST_RS18920.
- ATP + CoA + Pimelate => AMP + Pimeloyl-CoA + Diphosphate in the cytoplasm. 6-carboxyhexanoate-CoA ligase (EC 6.2.1.14), no gene assigned.
- 1,2-Diacyl-sn-glycerol (didodecanoyl, n-C12:0) + ATP => ADP + H+ + 1,2-didodecanoyl-sn-glycerol 3-phosphate in the cytoplasm. diacylglycerol kinase (n-C12:0) (EC 2.7.1.107), encoded by PST_RS04690 or PST_RS01490.
- 1,2-Diacyl-sn-glycerol (ditetradecanoyl, n-C14:0) + ATP => ADP + H+ + 1,2-ditetradecanoyl-sn-glycerol 3-phosphate in the cytoplasm. diacylglycerol kinase (n-C14:0) (EC 2.7.1.107), encoded by PST_RS04690 or PST_RS01490.
- 1,2-Diacyl-sn-glycerol (ditetradec-7-enoyl, n-C14:1) + ATP => ADP + H+ + 1,2-ditetradec-7-enoyl-sn-glycerol 3-phosphate in the cytoplasm. diacylglycerol kinase (n-C14:1) (EC 2.7.1.107), encoded by PST_RS01490 or PST_RS04690.
- 1,2-Diacyl-sn-glycerol (dihexadecanoyl, n-C16:0) + ATP => ADP + H+ + 1,2-dihexadecanoyl-sn-glycerol 3-phosphate in the cytoplasm. diacylglycerol kinase (n-C16:0) (EC 2.7.1.107), encoded by PST_RS04690 or PST_RS01490.
- 1,2-Diacyl-sn-glycerol (dihexadec-9-enoyl, n-C16:1) + ATP => ADP + H+ + 1,2-dihexadec-9-enoyl-sn-glycerol 3-phosphate in the cytoplasm. diacylglycerol kinase (n-C16:1) (EC 2.7.1.107), encoded by PST_RS01490 or PST_RS04690.
- 1,2-Diacyl-sn-glycerol (dioctadecanoyl, n-C18:0) + ATP => ADP + H+ + 1,2-dioctadecanoyl-sn-glycerol 3-phosphate in the cytoplasm. diacylglycerol kinase (n-C18:0) (EC 2.7.1.107), encoded by PST_RS04690 or PST_RS01490.
- 1,2-Diacyl-sn-glycerol (dioctadec-11-enoyl, n-C18:1) + ATP => ADP + H+ + 1,2-dioctadec-11-enoyl-sn-glycerol 3-phosphate in the cytoplasm. diacylglycerol kinase (n-C18:1) (EC 2.7.1.107), encoded by PST_RS01490 or PST_RS04690.
- sn-Glycero-3-phosphocholine + H2O => Choline + Glycerol 3-phosphate + H+ in the cytoplasm. Glycerophosphodiester Phosphodiesterase (Glycerophosphocholine) (EC 3.1.4.2, 3.1.4.46), encoded by PST_RS13270 or PST_RS20000.
- 1,2-Dianteisoheptadecanoyl-sn-glycerol + ATP => ADP + H+ + 1,2-dianteisoheptadecanoyl-sn-glycerol 3-phosphate (14-methyl-hexadecanoyl, anteiso-C17) in the cytoplasm. anteisoheptadecanoyl-Diacylglycerol kinase (EC 2.7.1.107), encoded by PST_RS04690 or PST_RS01490.
- 1,2-Dianteisopentadecanoyl-sn-glycerol + ATP => ADP + H+ + 1,2-dianteisopentadecanoyl-sn-glycerol 3-phosphate (12-methyl-tetradecanoyl, anteiso-C15) in the cytoplasm. anteisopentadecanoyl-Diacylglycerol kinase (EC 2.7.1.107), encoded by PST_RS01490 or PST_RS04690.
- 1,2-Diisoheptadecanoyl-sn-glycerol + ATP => ADP + H+ + 1,2-diisoheptadecanoyl-sn-glycerol 3-phosphate (15-methyl-hexadecanoyl, iso-C17) in the cytoplasm. isoheptadecanoyl-Diacylglycerol kinase (EC 2.7.1.107), encoded by PST_RS01490 or PST_RS04690.
- 1,2-Diisohexadecanoyl-sn-glycerol + ATP => ADP + H+ + 1,2-diisohexadecanoyl-sn-glycerol 3-phosphate (14-methyl-pentadecanoyl, iso-C16) in the cytoplasm. isohexadecanoyl-Diacylglycerol kinase (EC 2.7.1.107), encoded by PST_RS04690 or PST_RS01490.
- 1,2-Diisopentadecanoyl-sn-glycerol + ATP => ADP + H+ + 1,2-diisopentadecanoyl-sn-glycerol 3-phosphate (13-methyl-tetradecanoyl, iso-C15) in the cytoplasm. isopentadecanoyl-Diacylglycerol kinase (EC 2.7.1.107), encoded by PST_RS01490 or PST_RS04690.
- 1,2-Diisotetradecanoyl-sn-glycerol + ATP => ADP + H+ + 1,2-diisotetradecanoyl-sn-glycerol 3-phosphate (12-methyl-tridecanoyl, iso-C14) in the cytoplasm. isotetradecanoyl-Diacylglycerol kinase (EC 2.7.1.107), encoded by PST_RS04690 or PST_RS01490.
- 1-Acyl-sn-glycero-3-phosphoethanolamine (n-C12:0) + H2O => laurate + sn-Glycero-3-phosphoethanolamine + H+ in the cytoplasm. Lysophospholipase L1 (2-acylglycerophosphoethanolamine, n-C12:0) (EC 3.1.1.5), encoded by PST_RS00380.
- sn-Glycero-3-phosphoethanolamine + H2O => Ethanolamine + Glycerol 3-phosphate + H+ in the cytoplasm. Glycerophosphodiester phosphodiesterase (Glycerophosphoethanolamine) (EC 3.1.4.46), encoded by PST_RS13270 or PST_RS20000.
- 1-Acyl-sn-glycero-3-phosphoethanolamine (n-C14:0) + H2O => sn-Glycero-3-phosphoethanolamine + H+ + tetradecanoate (n-C14:0) in the cytoplasm. Lysophospholipase L1 (2-acylglycerophosphoethanolamine, n-C14:0) (EC 3.1.1.5), encoded by PST_RS00380.
- 1-Acyl-sn-glycero-3-phosphoethanolamine (n-C14:1) + H2O => sn-Glycero-3-phosphoethanolamine + H+ + tetradecenoate (n-C14:1) in the cytoplasm. Lysophospholipase L1 (2-acylglycerophosphoethanolamine, n-C14:1) (EC 3.1.1.5), encoded by PST_RS00380.
- 1-Acyl-sn-glycero-3-phosphoethanolamine (n-C16:0) + H2O => sn-Glycero-3-phosphoethanolamine + H+ + Hexadecanoate (n-C16:0) in the cytoplasm. Lysophospholipase L1 (2-acylglycerophosphoethanolamine, n-C16:0) (EC 3.1.1.5), encoded by PST_RS00380.
- 1-Acyl-sn-glycero-3-phosphoethanolamine (n-C16:1) + H2O => sn-Glycero-3-phosphoethanolamine + H+ + Hexadecenoate (n-C16:1) in the cytoplasm. Lysophospholipase L1 (2-acylglycerophosphoethanolamine, n-C16:1) (EC 3.1.1.5), encoded by PST_RS00380.
- 1-Acyl-sn-glycero-3-phosphoethanolamine (n-C18:0) + H2O => sn-Glycero-3-phosphoethanolamine + H+ + octadecanoate (n-C18:0) in the cytoplasm. Lysophospholipase L1 (2-acylglycerophosphoethanolamine, n-C18:0) (EC 3.1.1.5), encoded by PST_RS00380.
- 1-Acyl-sn-glycero-3-phosphoethanolamine (n-C18:1) + H2O => sn-Glycero-3-phosphoethanolamine + H+ + octadecenoate (n-C18:1) in the cytoplasm. Lysophospholipase L1 (2-acylglycerophosphoethanolamine, n-C18:1) (EC 3.1.1.5), encoded by PST_RS00380.
- 1-Acyl-sn-glycero-3-phosphoglycerol (n-C12:0) + H2O => laurate + Glycerophosphoglycerol + H+ in the cytoplasm. Lysophospholipase L1 (2-acylglycerophosphoglycerol, n-C12:0) (EC 3.1.1.5), encoded by PST_RS00380.
- Glycerophosphoglycerol + H2O => Glycerol 3-phosphate + Glycerol + H+ in the cytoplasm. Glycerophosphodiester phosphodiesterase (Glycerophosphoglycerol) (EC 3.1.4.46), encoded by PST_RS20000 or PST_RS13270.
- 1-Acyl-sn-glycero-3-phosphoglycerol (n-C14:0) + H2O => Glycerophosphoglycerol + H+ + tetradecanoate (n-C14:0) in the cytoplasm. Lysophospholipase L1 (2-acylglycerophosphoglycerol, n-C14:0) (EC 3.1.1.5), encoded by PST_RS00380.
- 1-Acyl-sn-glycero-3-phosphoglycerol (n-C14:1) + H2O => Glycerophosphoglycerol + H+ + tetradecenoate (n-C14:1) in the cytoplasm. Lysophospholipase L1 (2-acylglycerophosphoglycerol, n-C14:1) (EC 3.1.1.5), encoded by PST_RS00380.
- 1-Acyl-sn-glycero-3-phosphoglycerol (n-C16:0) + H2O => Glycerophosphoglycerol + H+ + Hexadecanoate (n-C16:0) in the cytoplasm. Lysophospholipase L1 (2-acylglycerophosphoglycerol, n-C16:0) (EC 3.1.1.5), encoded by PST_RS00380.
- 1-Acyl-sn-glycero-3-phosphoglycerol (n-C16:1) + H2O => Glycerophosphoglycerol + H+ + Hexadecenoate (n-C16:1) in the cytoplasm. Lysophospholipase L1 (2-acylglycerophosphoglycerol, n-C16:1) (EC 3.1.1.5), encoded by PST_RS00380.
- 1-Acyl-sn-glycero-3-phosphoglycerol (n-C18:0) + H2O => Glycerophosphoglycerol + H+ + octadecanoate (n-C18:0) in the cytoplasm. Lysophospholipase L1 (2-acylglycerophosphoglycerol, n-C18:0) (EC 3.1.1.5), encoded by PST_RS00380.
- 1-Acyl-sn-glycero-3-phosphoglycerol (n-C18:1) + H2O => Glycerophosphoglycerol + H+ + octadecenoate (n-C18:1) in the cytoplasm. Lysophospholipase L1 (2-acylglycerophosphoglycerol, n-C18:1) (EC 3.1.1.5), encoded by PST_RS00380.
- 2-dodecanoyl-sn-glycerol 3-phosphate + H2O => laurate + Glycerol 3-phosphate + 2 H+ in the cytoplasm. Lysophospholipase L2 (2-acylglycerophosphotidate, n-C12:0) (EC 3.1.1.5), encoded by PST_RS00380.
- 2-tetradecanoyl-sn-glycerol 3-phosphate + H2O => Glycerol 3-phosphate + 2 H+ + tetradecanoate (n-C14:0) in the cytoplasm. Lysophospholipase L2 (2-acylglycerophosphotidate, n-C14:0) (EC 3.1.1.5), encoded by PST_RS00380.
- 2-tetradec-7-enoyl-sn-glycerol 3-phosphate + H2O => Glycerol 3-phosphate + 2 H+ + tetradecenoate (n-C14:1) in the cytoplasm. Lysophospholipase L2 (2-acylglycerophosphotidate, n-C14:1) (EC 3.1.1.5), encoded by PST_RS00380.
- 2-hexadecanoyl-sn-glycerol 3-phosphate + H2O => Glycerol 3-phosphate + 2 H+ + Hexadecanoate (n-C16:0) in the cytoplasm. Lysophospholipase L2 (2-acylglycerophosphotidate, n-C16:0) (EC 3.1.1.5), encoded by PST_RS00380.
- 2-hexadec-9-enoyl-sn-glycerol 3-phosphate + H2O => Glycerol 3-phosphate + 2 H+ + Hexadecenoate (n-C16:1) in the cytoplasm. Lysophospholipase L2 (2-acylglycerophosphotidate, n-C16:1) (EC 3.1.1.5), encoded by PST_RS00380.
- 2-octadecanoyl-sn-glycerol 3-phosphate + H2O => Glycerol 3-phosphate + 2 H+ + octadecanoate (n-C18:0) in the cytoplasm. Lysophospholipase L2 (2-acylglycerophosphotidate, n-C18:0) (EC 3.1.1.5), encoded by PST_RS00380.
- 2-octadec-11-enoyl-sn-glycerol 3-phosphate + H2O => Glycerol 3-phosphate + 2 H+ + octadecenoate (n-C18:1) in the cytoplasm. Lysophospholipase L2 (2-acylglycerophosphotidate, n-C18:1) (EC 3.1.1.5), encoded by PST_RS00380.
- 2-Acyl-sn-glycero-3-phosphoethanolamine (n-C12:0) + H2O => laurate + sn-Glycero-3-phosphoethanolamine + H+ in the cytoplasm. Lysophospholipase L2 (2-acylglycerophosphoethanolamine, n-C12:0) (EC 3.1.1.5), encoded by PST_RS00380.
- 2-Acyl-sn-glycero-3-phosphoethanolamine (n-C14:0) + H2O => sn-Glycero-3-phosphoethanolamine + H+ + tetradecanoate (n-C14:0) in the cytoplasm. Lysophospholipase L2 (2-acylglycerophosphoethanolamine, n-C14:0) (EC 3.1.1.5), encoded by PST_RS00380.
- 2-Acyl-sn-glycero-3-phosphoethanolamine (n-C14:1) + H2O => sn-Glycero-3-phosphoethanolamine + H+ + tetradecenoate (n-C14:1) in the cytoplasm. Lysophospholipase L2 (2-acylglycerophosphoethanolamine, n-C14:1) (EC 3.1.1.5), encoded by PST_RS00380.
- 2-Acyl-sn-glycero-3-phosphoethanolamine (n-C16:0) + H2O => sn-Glycero-3-phosphoethanolamine + H+ + Hexadecanoate (n-C16:0) in the cytoplasm. Lysophospholipase L2 (2-acylglycerophosphoethanolamine, n-C16:0) (EC 3.1.1.5), encoded by PST_RS00380.
- 2-Acyl-sn-glycero-3-phosphoethanolamine (n-C16:1) + H2O => sn-Glycero-3-phosphoethanolamine + H+ + Hexadecenoate (n-C16:1) in the cytoplasm. Lysophospholipase L2 (2-acylglycerophosphoethanolamine, n-C16:1) (EC 3.1.1.5), encoded by PST_RS00380.
- 2-Acyl-sn-glycero-3-phosphoethanolamine (n-C18:0) + H2O => sn-Glycero-3-phosphoethanolamine + H+ + octadecanoate (n-C18:0) in the cytoplasm. Lysophospholipase L2 (2-acylglycerophosphoethanolamine, n-C18:0) (EC 3.1.1.5), encoded by PST_RS00380.
- 2-Acyl-sn-glycero-3-phosphoethanolamine (n-C18:1) + H2O => sn-Glycero-3-phosphoethanolamine + H+ + octadecenoate (n-C18:1) in the cytoplasm. Lysophospholipase L2 (2-acylglycerophosphoethanolamine, n-C18:1) (EC 3.1.1.5), encoded by PST_RS00380.
- 2-Acyl-sn-glycero-3-phosphoglycerol (n-C12:0) + H2O => laurate + Glycerophosphoglycerol + H+ in the cytoplasm. Lysophospholipase L2 (2-acylglycerophosphoglycerol, n-C12:0) (EC 3.1.1.5), encoded by PST_RS00380.
- 2-Acyl-sn-glycero-3-phosphoglycerol (n-C14:0) + H2O => Glycerophosphoglycerol + H+ + tetradecanoate (n-C14:0) in the cytoplasm. Lysophospholipase L2 (2-acylglycerophosphoglycerol, n-C14:0) (EC 3.1.1.5), encoded by PST_RS00380.
- 2-Acyl-sn-glycero-3-phosphoglycerol (n-C14:1) + H2O => Glycerophosphoglycerol + H+ + tetradecenoate (n-C14:1) in the cytoplasm. Lysophospholipase L2 (2-acylglycerophosphoglycerol, n-C14:1) (EC 3.1.1.5), encoded by PST_RS00380.
- 2-Acyl-sn-glycero-3-phosphoglycerol (n-C16:0) + H2O => Glycerophosphoglycerol + H+ + Hexadecanoate (n-C16:0) in the cytoplasm. Lysophospholipase L2 (2-acylglycerophosphoglycerol, n-C16:0) (EC 3.1.1.5), encoded by PST_RS00380.
- 2-Acyl-sn-glycero-3-phosphoglycerol (n-C16:1) + H2O => Glycerophosphoglycerol + H+ + Hexadecenoate (n-C16:1) in the cytoplasm. Lysophospholipase L2 (2-acylglycerophosphoglycerol, n-C16:1) (EC 3.1.1.5), encoded by PST_RS00380.
- 2-Acyl-sn-glycero-3-phosphoglycerol (n-C18:0) + H2O => Glycerophosphoglycerol + H+ + octadecanoate (n-C18:0) in the cytoplasm. Lysophospholipase L2 (2-acylglycerophosphoglycerol, n-C18:0) (EC 3.1.1.5), encoded by PST_RS00380.
- 2-Acyl-sn-glycero-3-phosphoglycerol (n-C18:1) + H2O => Glycerophosphoglycerol + H+ + octadecenoate (n-C18:1) in the cytoplasm. Lysophospholipase L2 (2-acylglycerophosphoglycerol, n-C18:1) (EC 3.1.1.5), encoded by PST_RS00380.